mmc5 (jimkell/mostSandbox): Purine and Pyrimidine Biosynthesis
Organism: Streptococcus pyogenes
17 reactions and 23 genes.
The model file names no subsystems; reactions are grouped by the subsystem or pathway that their identifiers have in BiGG, VMH, KEGG or MetaCyc, so a group may be only a fragment of its pathway.

1. CTP synthase (glutamine), EC 6.3.4.2
   ATP + L-Glutamine + H2O + UTP => ADP + CTP + L-Glutamate + 2 H+ + Phosphate  (cytosol)
   Genes: Spy49_1561c

2. phosphoribosylaminoimidazolecarboxamide formyltransferase, EC 2.1.2.3
   10-Formyltetrahydrofolate + 5-Amino-1-(5-Phospho-D-ribosyl)imidazole-4-carboxamide <=> 5-Formamido-1-(5-phospho-D-ribosyl)imidazole-4-carboxamide + 5,6,7,8-Tetrahydrofolate  (cytosol)
   Genes: Spy49_0025

3. IMP cyclohydrolase, EC 3.5.4.10
   H2O + IMP <=> 5-Formamido-1-(5-phospho-D-ribosyl)imidazole-4-carboxamide  (cytosol)
   Genes: Spy49_0025

4. phosphoribosylglycinamide formyltransferase, EC 2.1.2.2
   10-Formyltetrahydrofolate + N1-(5-Phospho-D-ribosyl)glycinamide <=> N2-Formyl-N1-(5-phospho-D-ribosyl)glycinamide + H+ + 5,6,7,8-Tetrahydrofolate  (cytosol)
   Genes: Spy49_0024

5. phosphoribosylformylglycinamidine synthase, EC 6.3.5.3
   ATP + N2-Formyl-N1-(5-phospho-D-ribosyl)glycinamide + L-Glutamine + H2O => ADP + 2-(Formamido)-N1-(5-phospho-D-ribosyl)acetamidine + L-Glutamate + 2 H+ + Phosphate  (cytosol)
   Genes: Spy49_0021

6. phosphoribosylaminoimidazole synthetase, EC 6.3.3.1
   ATP + 2-(Formamido)-N1-(5-phospho-D-ribosyl)acetamidine => ADP + 5-amino-1-(5-phospho-D-ribosyl)imidazole + H+ + Phosphate  (cytosol)
   Genes: Spy49_0023

7. aspartate carbamoyltransferase, EC 2.1.3.2
   L-Aspartate + Carbamoyl phosphate => N-Carbamoyl-L-aspartate + H+ + Phosphate  (cytosol)
   Genes: Spy49_0652

8. dihydroorotase, EC 3.5.2.3
   (S)-Dihydroorotate + H2O <=> N-Carbamoyl-L-aspartate + H+  (cytosol)
   Genes: Spy49_0718

9. orotidine-5'-phosphate decarboxylase, EC 4.1.1.23
   H+ + Orotidine 5'-phosphate => CO2 + UMP  (cytosol)
   Genes: Spy49_0712

10. orotate phosphoribosyltransferase, EC 2.4.2.10
   Orotidine 5'-phosphate + Diphosphate <=> Orotate + 5-Phospho-alpha-D-ribose 1-diphosphate  (cytosol)
   Genes: Spy49_0713

11. glutamine phosphoribosyldiphosphate amidotransferase, EC 2.4.2.14
   L-Glutamine + H2O + 5-Phospho-alpha-D-ribose 1-diphosphate => L-Glutamate + Diphosphate + 5-Phospho-beta-D-ribosylamine  (cytosol)
   Genes: Spy49_0022

12. yUMP synthetase, EC 4.2.1.70
   alpha-D-Ribose 5-phosphate + Uracil <=> H2O + Pseudouridine 5'-phosphate  (cytosol)
   Genes: (Spy49_0993c) or (Spy49_0879) or (Spy49_0648) or (Spy49_0304) or (Spy49_1568c) or (Spy49_1709) or (Spy49_1064c) or (Spy49_1114c)

13. adenylosuccinate synthetase, EC 6.3.4.4
   L-Aspartate + GTP + IMP => N6-(1,2-Dicarboxyethyl)-AMP + GDP + 2 H+ + Phosphate  (cytosol)
   Genes: Spy49_0141

14. guanylate kinase (GMP:dATP), EC 2.7.4.8
   dATP + GMP => dADP + GDP  (cytosol)
   Genes: Spy49_1265c

15. GMP reductase, EC 1.7.1.7
   GMP + 2 H+ + Nicotinamide adenine dinucleotide phosphate - reduced => IMP + Nicotinamide adenine dinucleotide phosphate + Ammonium  (cytosol)
   Genes: Spy49_0885

16. IMP dehydrogenase, EC 1.1.1.205
   H2O + IMP + Nicotinamide adenine dinucleotide => H+ + Nicotinamide adenine dinucleotide - reduced + Xanthosine 5'-phosphate  (cytosol)
   Genes: Spy49_1812c

17. GMP synthase (glutamine-hydrolysing), EC 6.3.5.2
   ATP + L-Glutamine + H2O + Xanthosine 5'-phosphate => AMP + L-Glutamate + GMP + 2 H+ + Diphosphate  (cytosol)
   Genes: Spy49_0949

Genes: Spy49_0141, Spy49_1561c, Spy49_0021, Spy49_0023, Spy49_1265c, Spy49_0025, Spy49_0652, Spy49_0885, Spy49_0712, Spy49_0949, Spy49_0718, Spy49_0022, Spy49_1812c, Spy49_0713, Spy49_0993c, Spy49_0879, Spy49_0648, Spy49_0304, Spy49_1568c, Spy49_1709, Spy49_1064c, Spy49_1114c, Spy49_0024